Pathway: Nucleotide metabolism - Pyrococcus abyssi
KEGG pathway pab01232
Organism: Pyrococcus abyssi (Prokaryotes > Archaea > Methanobacteriota > Pyrococcus)
Derived from the reference map by orthology, which does not show that the pathway is active here.
Class: Pathway map

Pyrimidine ribonucleotide biosynthesis, UMP => UDP/UTP,CDP/CTP (module M00052, complete in this genome):
1) UMP <=> UDP. ATP + UMP <=> ADP + UDP (R00158, EC 2.7.4.22). Catalysed by uridylate kinase: PAB1870.
2) UDP <=> UTP. ATP + UDP <=> ADP + UTP (R00156, EC 2.7.4.6). Catalysed by nucleoside-diphosphate kinase: PAB1489.
3) UTP => CTP. ATP + UTP + Ammonia <=> ADP + Orthophosphate + CTP (R00571, EC 6.3.4.2). Catalysed by CTP synthase: pyrG (PAB0231). Alternatively: ATP + UTP + L-Glutamine + H2O <=> ADP + Orthophosphate + CTP + L-Glutamate (R00573, EC 6.3.4.2). Catalysed by CTP synthase: pyrG.
4) CTP <=> CDP. ATP + CDP <=> ADP + CTP (R00570, EC 2.7.4.6). Catalysed by nucleoside-diphosphate kinase: PAB1489.

Adenine ribonucleotide biosynthesis, IMP => ADP,ATP (module M00049, complete in this genome):
1) IMP => N6-(1,2-Dicarboxyethyl)-AMP. GTP + IMP + L-Aspartate <=> GDP + Orthophosphate + N6-(1,2-Dicarboxyethyl)-AMP (R01135, EC 6.3.4.4). Catalysed by adenylosuccinate synthase: PAB1303.
2) N6-(1,2-Dicarboxyethyl)-AMP => AMP. N6-(1,2-Dicarboxyethyl)-AMP <=> Fumarate + AMP (R01083, EC 4.3.2.2). Catalysed by adenylosuccinate lyase: purB (PAB0829).
3) AMP <=> ADP. ATP + AMP <=> 2 ADP (R00127, EC 2.7.4.3). Catalysed by adenylate kinase: adkE (PAB0739), PAB2140; adenylate kinase: PAB0757.
4) ADP <=> ATP. ATP + NDP <=> ADP + Nucleoside triphosphate (R00331, EC 2.7.4.6). Catalysed by nucleoside-diphosphate kinase: PAB1489.

Deoxyribonucleotide biosynthesis, ADP/GDP/CDP/UDP => dATP/dGTP/dCTP/dUTP (module M00053, partly present):
1) ADP => dADP. dADP + Thioredoxin disulfide + H2O <=> Thioredoxin + ADP (R02017, EC 1.17.4.1). Catalysed by ribonucleoside-diphosphate reductase alpha chain: nrd (PAB1057).
2) dADP <=> dATP. ATP + dADP <=> ADP + dATP (R01137, EC 2.7.4.6). Catalysed by nucleoside-diphosphate kinase: PAB1489.
3) New starting compound: GDP => dGDP. dGDP + Thioredoxin disulfide + H2O <=> GDP + Thioredoxin (R02019, EC 1.17.4.1). Catalysed by ribonucleoside-diphosphate reductase alpha chain: nrd.
4) dGDP <=> dGTP. ATP + dGDP <=> ADP + dGTP (R01857, EC 2.7.4.6). Catalysed by nucleoside-diphosphate kinase: PAB1489.
5) New starting compound: CDP => dCDP. dCDP + Thioredoxin disulfide + H2O <=> Thioredoxin + CDP (R02024, EC 1.17.4.1). Catalysed by ribonucleoside-diphosphate reductase alpha chain: nrd.
6) dCDP <=> dCTP. ATP + dCDP <=> ADP + dCTP (R02326, EC 2.7.4.6). Catalysed by nucleoside-diphosphate kinase: PAB1489.
7) New starting compound: UDP <=> dUDP. dUDP + Thioredoxin disulfide + H2O <=> Thioredoxin + UDP (R02018, EC 1.17.4.1). Catalysed by ribonucleoside-diphosphate reductase alpha chain: nrd.
8) dUDP <=> dUTP. ATP + dUDP <=> ADP + dUTP (R02331, EC 2.7.4.6). Catalysed by nucleoside-diphosphate kinase: PAB1489.

Pyrimidine deoxyribonucleotide biosynthesis, UDP => dTTP (module M00938, partly present):
1) UDP <=> dUDP. Reaction R02018 (nrd), as in step 7 of module M00053.
2) dUDP <=> dUTP. Reaction R02331 (PAB1489), as in step 8 of module M00053.
3) dUTP => dUMP. Reaction R02100. No gene is listed for this step.
4) dUMP => dTMP. 5,10-Methylenetetrahydrofolate + dUMP + NADPH + H+ <=> Tetrahydrofolate + dTMP + NADP+ (R06613, EC 2.1.1.148). Catalysed by thymidylate synthase (FAD): PAB0861.
5) dTMP => dTDP. ATP + dTMP <=> ADP + dTDP (R02094, EC 2.7.4.9). Catalysed by dTMP kinase: tmk-like (PAB0319).
6) dTDP <=> dTTP. ATP + dTDP <=> ADP + dTTP (R02093, EC 2.7.4.6). Catalysed by nucleoside-diphosphate kinase: PAB1489.

Guanine ribonucleotide biosynthesis, IMP => GDP,GTP (module M00050, partly present):
1) IMP => Xanthosine 5'-phosphate. IMP + NAD+ + H2O <=> Xanthosine 5'-phosphate + NADH + H+ (R01130, EC 1.1.1.205). Catalysed by IMP dehydrogenase: PAB1250.
2) Xanthosine 5'-phosphate => GMP. ATP + Xanthosine 5'-phosphate + Ammonia <=> AMP + Diphosphate + GMP (R01230, EC 6.3.5.2). Catalysed by GMP synthase (glutamine-hydrolysing): guaA-N (PAB0549), guaA-C (PAB2417). Alternatively: ATP + Xanthosine 5'-phosphate + L-Glutamine + H2O <=> AMP + Diphosphate + GMP + L-Glutamate (R01231, EC 6.3.5.2). Catalysed by GMP synthase (glutamine-hydrolysing): guaA-N, guaA-C.
3) GMP <=> GDP. Reaction R00332. No gene is listed for this step.
4) GDP <=> GTP. ATP + GDP <=> ADP + GTP (R00330, EC 2.7.4.6). Catalysed by nucleoside-diphosphate kinase: PAB1489.

Further reactions:
  Guanosine <=> Guanine. Guanosine + Orthophosphate <=> Guanine + alpha-D-Ribose 1-phosphate (R02147, EC 2.4.2.15). Catalysed by guanosine phosphorylase: PAB1659.
  AMP => Adenine. AMP + Orthophosphate <=> Adenine + D-Ribose 1,5-bisphosphate (R10836, EC 2.4.2.57). Catalysed by AMP phosphorylase: PAB1982.
  Uracil => UMP. UMP + Diphosphate <=> Uracil + 5-Phospho-alpha-D-ribose 1-diphosphate (R00966, EC 2.4.2.9). Catalysed by uracil phosphoribosyltransferase: PAB1839.
  UMP => Uracil. UMP + Orthophosphate <=> Uracil + D-Ribose 1,5-bisphosphate (R10838, EC 2.4.2.57). Catalysed by AMP phosphorylase: PAB1982.
  CMP <=> CDP. ATP + CMP <=> ADP + CDP (R00512, EC 2.7.4.25). Catalysed by CMP/dCMP kinase: cmk (PAB0763).
  CMP => Cytosine. CMP + Orthophosphate <=> Cytosine + D-Ribose 1,5-bisphosphate (R10837, EC 2.4.2.57). Catalysed by AMP phosphorylase: PAB1982.
  dCMP => dUMP. dCMP + H2O <=> dUMP + Ammonia (R01663, EC 3.5.4.12). Catalysed by dCMP deaminase: PAB1975.
  dUMP => dUDP. ATP + dUMP <=> ADP + dUDP (R02098, EC 2.7.4.9). Catalysed by dTMP kinase: tmk-like.
  dCMP <=> dCDP. ATP + dCMP <=> ADP + dCDP (R01665, EC 2.7.4.25). Catalysed by CMP/dCMP kinase: cmk.
  dCTP => dUTP. dCTP + H2O <=> dUTP + Ammonia (R02325, EC 3.5.4.13). Catalysed by dCTP deaminase: dcd (PAB1164).
  dTTP => dTMP. dTTP + H2O <=> dTMP + Diphosphate (R11323, EC 3.6.1.-). Catalysed by nucleoside triphosphate pyrophosphatase: PAB1125.
  ATP => ADP. ATP + H2O <=> ADP + Orthophosphate (R00086, EC 3.6.1.15). Catalysed by nucleoside-triphosphatase: PAB1537.
  ATP => dATP. ATP + Formate <=> dATP + CO2 + H2O (R11634, EC 1.1.98.6). Catalysed by ribonucleoside-triphosphate reductase (formate): PAB2337.
  GTP => dGTP. GTP + Formate <=> dGTP + CO2 + H2O (R11633, EC 1.1.98.6). Catalysed by ribonucleoside-triphosphate reductase (formate): PAB2337.
  UTP => UMP. UTP + H2O <=> UMP + Diphosphate (R00662, EC 3.6.1.-). Catalysed by nucleoside triphosphate pyrophosphatase: PAB1125.
  UTP => dUTP. UTP + Formate <=> dUTP + CO2 + H2O (R11635, EC 1.1.98.6). Catalysed by ribonucleoside-triphosphate reductase (formate): PAB2337.
  CTP => CMP. CTP + H2O <=> CMP + Diphosphate (R00515, EC 3.6.1.-). Catalysed by nucleoside triphosphate pyrophosphatase: PAB1125.
  CTP => dCTP. CTP + Formate <=> dCTP + CO2 + H2O (R11636, EC 1.1.98.6). Catalysed by ribonucleoside-triphosphate reductase (formate): PAB2337.
  XTP => Xanthosine 5'-phosphate. XTP + H2O <=> Xanthosine 5'-phosphate + Diphosphate (R02720, EC 3.6.1.66). Catalysed by XTP/dITP diphosphohydrolase: PAB1235.
  dIDP <=> dITP. ATP + dIDP <=> ADP + dITP (R03530, EC 2.7.4.6). Catalysed by nucleoside-diphosphate kinase: PAB1489.
  dITP => 2'-Deoxyinosine 5'-phosphate. dITP + H2O <=> 2'-Deoxyinosine 5'-phosphate + Diphosphate (R03531, EC 3.6.1.66). Catalysed by XTP/dITP diphosphohydrolase: PAB1235.
  IDP <=> ITP. ATP + IDP <=> ADP + ITP (R00722, EC 2.7.4.6). Catalysed by nucleoside-diphosphate kinase: PAB1489.
  dAMP <=> dADP. ATP + dAMP <=> ADP + dADP (R01547, EC 2.7.4.3). Catalysed by adenylate kinase: adkE, PAB2140; adenylate kinase: PAB0757.

Modules complete in this genome:
  Adenine ribonucleotide biosynthesis, IMP => ADP,ATP (M00049)
  Pyrimidine ribonucleotide biosynthesis, UMP => UDP/UTP,CDP/CTP (M00052)
